Pyruvate metabolism in Gardnerella vaginalis
Subsystem of 2702.441 (emmamglass/bacterialvaginosis_interactions), a genome-scale metabolic model of Gardnerella vaginalis. It holds 4 reactions and 4 genes.
The model file names no subsystems; reactions are grouped by the subsystem or pathway that their identifiers have in BiGG, VMH, KEGG or MetaCyc, so a group may be only a fragment of its pathway.
Identifiers like gvg:HMPREF0421_20633 are KEGG genes, often of other species, which seem to stand in for this genome's matching genes.

1. Pyruvate Formate Lyase, EC 2.3.1.54
   CoA + Pyruvate <-> Acetyl-CoA + Formate  (cytosol)
   Genes: gvg:HMPREF0421_20633

2. Glyoxalase Ii, EC 3.1.2.6
   (R)-S-Lactoylglutathione + H2O <-> GSH + D-Lactate + H+  (cytosol)
   Genes: hde:HDEF_2129

3. NTP:pyruvate O2-phosphotransferase, EC 2.7.1.40
   NTP + Pyruvate <-> NDP + Phosphoenolpyruvate + H+  (cytosol)
   Genes: gvg:HMPREF0421_20976

4. Phosphoenolpyruvate Carboxylase, EC 4.1.1.31
   Phosphoenolpyruvate + H2O + CO2 <-> Oxaloacetate + Phosphate + H+  (cytosol)
   Genes: gvh:HMPREF9231_0029